One subsystem of gapfilled_cpd00008_c0 (C-CoMP-STC/GEM-mit1002), a genome-scale metabolic model of an organism or community that the file does not name: 29 reactions and 31 genes.
The model file names no subsystems; reactions are grouped by the subsystem or pathway that their identifiers have in BiGG, VMH, KEGG or MetaCyc, so a group may be only a fragment of its pathway.

reaction | equation | compartment | EC | gene rule | PMID
Proline dehydrogenase | FAD + L-Proline ⇌ FADH2 + 1-Pyrroline-5-carboxylate | cytosol | 1.5.99.8 | 617 | -
L-Proline:NADP+ 5-oxidoreductase | NADP + L-Proline ⇌ NADPH + 2 H+ + 1-Pyrroline-5-carboxylate | cytosol | 1.5.1.2 | 2959 | -
L-Proline:NAD+ 5-oxidoreductase | NAD + L-Proline ⇌ NADH + 2 H+ + 1-Pyrroline-5-carboxylate | cytosol | 1.5.1.2 | 2959 | -
4-Guanidinobutanamide amidohydrolase | H2O + 4-Guanidinobutanamide → NH3 + 4-Guanidinobutanoate | cytosol | 3.5.1.4 | 3639 | -
L-arginine carboxy-lyase (agmatine-forming) | L-Arginine + H+ → CO2 + Agmatine | cytosol | 4.1.1.19 | 3784 | -
Agmatine iminohydrolase | H2O + Agmatine → NH3 + N-Carbamoylputrescine | cytosol | 3.5.3.12 | 3638 | -
N-Carbamoylputrescine amidohydrolase | H2O + 2 H+ + N-Carbamoylputrescine → CO2 + NH3 + Putrescine | cytosol | 3.5.1.53 | 3639 | -
carboxyspermidine:NADP+ oxidoreductase | NADPH + H+ + Putrescine + L-Aspartate4-semialdehyde ⇌ H2O + NADP + (2S)-2-amino-5-[(3-aminopropyl)amino]pentanoate | cytosol | 1.5.1.-, 1.5.1.43 | 3004 | -
carboxyspermidine carboxy-lyase (spermidine-forming) | H+ + (2S)-2-amino-5-[(3-aminopropyl)amino]pentanoate → CO2 + Spermidine | cytosol | 4.1.1.-, 4.1.1.96 | 3005 | -
putrescine:2-oxoglutarate aminotransferase | 2-Oxoglutarate + Putrescine ⇌ L-Glutamate + 4-Aminobutanal | cytosol | 2.6.1.29, 2.6.1.82 | - | -
N2-succinyl-L-ornithine:2-oxoglutarate 5-aminotransferase | 2-Oxoglutarate + N2-Succinyl-L-ornithine ⇌ L-Glutamate + N-Succinyl-L-glutamate 5-semialdehyde | cytosol | 2.6.1.13, 2.6.1.81 | 421 | -
ATP:L-glutamate 5-phosphotransferase | ATP + L-Glutamate → ADP + L-Glutamyl 5-phosphate | cytosol | 2.7.2.11 | 1806 or 3935 | -
L-glutamate-5-semialdehyde:NADP+ 5-oxidoreductase (phosphorylating) | NADPH + H+ + L-Glutamyl 5-phosphate → NADP + Phosphate + L-Glutamate5-semialdehyde | cytosol | 1.2.1.41 | 1807 | -
L-Glutamate 5-semialdehyde:NAD+ oxidoreductase | H2O + NAD + L-Glutamate5-semialdehyde → NADH + L-Glutamate + 2 H+ | cytosol | 1.2.1.88, 1.5.1.12 | 3658 or 617 | -
Acetyl-CoA:L-glutamate N-acetyltransferase | Acetyl-CoA + L-Glutamate → CoA + H+ + N-Acetyl-L-glutamate | cytosol | 2.3.1.1 | 452 or 967 or 3042 or 2496 or 3904 or 2461 or 1352 | -
ATP:N-acetyl-L-glutamate 5-phosphotransferase | ATP + N-Acetyl-L-glutamate ⇌ ADP + n-acetylglutamyl-phosphate | cytosol | 2.7.2.8 | 456 | -
N-acetyl-L-glutamate-5-semialdehyde:NADP+ 5-oxidoreductase (phosphrylating) | NADPH + H+ + n-acetylglutamyl-phosphate → NADP + Phosphate + 2-Acetamido-5-oxopentanoate | cytosol | 1.2.1.38 | 457 | -
N-succinyl-L-glutamate amidohydrolase | H2O + N-Succinyl-L-glutamate ⇌ L-Glutamate + Succinate | cytosol | 3.5.1.96 | 1475 | -
L-Ornithine:2-oxo-acid aminotransferase | 2-Oxoglutarate + Ornithine ⇌ L-Glutamate + L-Glutamate5-semialdehyde | cytosol | 2.6.1.13 | - | -
L-glutamate 5-semialdehyde dehydratase (spontaneous) | L-Glutamate5-semialdehyde → H2O + H+ + 1-Pyrroline-5-carboxylate | cytosol | - | - | -
N-succinyl-L-glutamate 5-semialdehyde:NAD+ oxidoreductase | H2O + NAD + N-Succinyl-L-glutamate 5-semialdehyde → NADH + 2 H+ + N-Succinyl-L-glutamate | cytosol | 1.2.1.-, 1.2.1.71 | 419 | -
4-Aminobutyraldehyde:NAD+ oxidoreductase | H2O + NADP + 4-Aminobutanal → NADPH + 2 H+ + GABA | cytosol | 1.2.1.3 | 517 or 3212 | -
4-aminobutanal:NAD+ 1-oxidoreductase | H2O + NAD + 4-Aminobutanal → NADH + 2 H+ + GABA | cytosol | 1.2.1.-, 1.2.1.19, 1.2.1.3 | 517 or 3212 | -
succinyl-CoA:L-arginine N2-succinyltransferase | L-Arginine + Succinyl-CoA → CoA + H+ + N2-Succinyl-L-arginine | cytosol | 2.3.1.109 | 2414 or 420 | -
N2-succinyl-L-arginine iminohydrolase (decarboxylating) | 2 H2O + 2 H+ + N2-Succinyl-L-arginine → CO2 + 2 NH3 + N2-Succinyl-L-ornithine | cytosol | 2.6.1.69, 3.5.3.23 | 1636 | -
Urea-1-carboxylate amidohydrolase | H2O + 3 H+ + Allophanate → 2 CO2 + 2 NH3 | cytosol | 3.5.1.54 | 2213 and 2212 | -
Carbamoyl-phosphate:L-ornithine carbamoyltransferase | Ornithine + Carbamoylphosphate → Phosphate + H+ + Citrulline | cytosol | 2.1.3.3 | 455 | -
rxn05124 | H2O + O2 + gamma-L-Glutamylputrescine → NH3 + H2O2 + gamma-glutamyl-gamma-butyraldehyde | cytosol | 1.4.3.-, 1.4.3.M3 | - | -
L-ornithine carboxy-lyase (putrescine-forming) | Ornithine + H+ → CO2 + Putrescine | cytosol | 4.1.1.17 | - | -

Genes: 421, 1806, 3935, 452, 967, 3042, 2496, 3904, 2461, 1352, 617, 3639, 3784, 2414, 420, 456, 2959, 419, 1475, 517, 3212, 1636, 1807, 457, 3658, 2213, 2212, 3638, 455, 3005, 3004

Subsystem: Arginine and proline metabolism